Cardiolipin Biosynthesis CL(8:0/10:0/11:0/a-21:0) (SMP0304168)

Organism: Mus musculus
Category: Metabolite Pathway / Metabolic

Summary
Cardiolipin (CL) is an important component of the inner mitochondrial membrane where it constitutes about 20% of the total lipid composition. It is essential for the optimal function of numerous enzymes that are involved in mitochondrial energy metabolism (Wikipedia). Cardiolipin biosynthesis occurs mainly in the mitochondria, but there also exists an alternative synthesis route for CDP-diacylglycerol that takes place in the endoplasmic reticulum. This second route may supplement this pathway. All membrane-localized enzymes are coloured dark green in the image. First, dihydroxyacetone phosphate (or glycerone phosphate) from glycolysis is used by the cytosolic enzyme glycerol-3-phosphate dehydrogenase [NAD(+)] to synthesize sn-glycerol 3-phosphate. Second, the mitochondrial outer membrane enzyme glycerol-3-phosphate acyltransferase esterifies an acyl-group to the sn-1 position of sn-glycerol 3-phosphate to form 1-acyl-sn-glycerol 3-phosphate (lysophosphatidic acid or LPA). Third, the enzyme 1-acyl-sn-glycerol-3-phosphate acyltransferase converts LPA into phosphatidic acid (PA or 1,2-diacyl-sn-glycerol 3-phosphate) by esterifying an acyl-group to the sn-2 position of the glycerol backbone. PA is then transferred to the inner mitochondrial membrane to continue cardiolipin synthesis. Fourth, magnesium-dependent phosphatidate cytidylyltransferase catalyzes the conversion of PA into CDP-diacylglycerol. Fifth, CDP-diacylglycerol--glycerol-3-phosphate 3-phosphatidyltransferase synthesizes phosphatidylglycerophosphate (PGP). Sixth, phosphatidylglycerophosphatase and protein-tyrosine phosphatase dephosphorylates PGP to form phosphatidylglycerol (PG). Last, cardiolipin synthase catalyzes the synthesis of cardiolipin by transferring a phosphatidyl group from a second CDP-diacylglycerol to PG. It requires a divalent metal cation cofactor.

References
PMID 3027100, PMID 3755721, PMID 3015943, PMID 1721057, PMID 16682971, PMID 16141072